# Fatty acid metabolism - Nostoc sp. PCC 7524
KEGG pathway nop01212
Organism: Nostoc sp. PCC 7524 (Prokaryotes > Bacteria > Cyanobacteriota > Nostoc)
Projected from a reference pathway through KEGG orthologs, so not all of it need apply to this organism.
Class: Pathway map

Fatty acid biosynthesis, elongation (module M00083, complete in this genome)
1) Acetyl-[acyl-carrier protein] + Malonyl-[acyl-carrier protein] => Acetoacetyl-[acp]. Acetyl-[acyl-carrier protein] + Malonyl-[acyl-carrier protein] <=> Acetoacetyl-[acp] + CO2 + Acyl-carrier protein (R04355, EC 2.3.1.179). Catalysed by 3-oxoacyl-[acyl-carrier-protein] synthase II: Nos7524_3503, Nos7524_5028.
2) Acetoacetyl-[acp] => (3R)-3-Hydroxybutanoyl-[acyl-carrier protein]. (3R)-3-Hydroxybutanoyl-[acyl-carrier protein] + NADP+ <=> Acetoacetyl-[acp] + NADPH + H+ (R04533, EC 1.1.1.100). Catalysed by 3-oxoacyl-[acyl-carrier protein] reductase: Nos7524_0010.
3) (3R)-3-Hydroxybutanoyl-[acyl-carrier protein] => But-2-enoyl-[acyl-carrier protein]. (3R)-3-Hydroxybutanoyl-[acyl-carrier protein] <=> But-2-enoyl-[acyl-carrier protein] + H2O (R04428, EC 4.2.1.59). Catalysed by 3-hydroxyacyl-[acyl-carrier-protein] dehydratase: Nos7524_0175.
4) But-2-enoyl-[acyl-carrier protein] => Butyryl-[acp]. Butyryl-[acp] + NAD+ <=> But-2-enoyl-[acyl-carrier protein] + NADH + H+ (R04429, EC 1.3.1.9). Catalysed by enoyl-[acyl-carrier protein] reductase I: Nos7524_5136. Alternatively: Butyryl-[acp] + NADP+ <=> But-2-enoyl-[acyl-carrier protein] + NADPH + H+ (R04430, EC 1.3.1.10). Catalysed by enoyl-[acyl-carrier protein] reductase I: Nos7524_5136.
5) Butyryl-[acp] + Malonyl-[acyl-carrier protein] => 3-Oxohexanoyl-[acp]. Butyryl-[acp] + Malonyl-[acyl-carrier protein] <=> 3-Oxohexanoyl-[acp] + CO2 + Acyl-carrier protein (R04952, EC 2.3.1.179). Catalysed by 3-oxoacyl-[acyl-carrier-protein] synthase II: Nos7524_3503, Nos7524_5028.
6) 3-Oxohexanoyl-[acp] => (3R)-3-Hydroxyhexanoyl-[acyl-carrier protein]. (3R)-3-Hydroxyhexanoyl-[acyl-carrier protein] + NADP+ <=> 3-Oxohexanoyl-[acp] + NADPH + H+ (R04953, EC 1.1.1.100). Catalysed by 3-oxoacyl-[acyl-carrier protein] reductase: Nos7524_0010.
7) (3R)-3-Hydroxyhexanoyl-[acyl-carrier protein] => trans-Hex-2-enoyl-[acp]. (3R)-3-Hydroxyhexanoyl-[acyl-carrier protein] <=> trans-Hex-2-enoyl-[acp] + H2O (R04954, EC 4.2.1.59). Catalysed by 3-hydroxyacyl-[acyl-carrier-protein] dehydratase: Nos7524_0175.
8) trans-Hex-2-enoyl-[acp] => Hexanoyl-[acp]. Hexanoyl-[acp] + NAD+ <=> trans-Hex-2-enoyl-[acp] + NADH + H+ (R04955, EC 1.3.1.9). Catalysed by enoyl-[acyl-carrier protein] reductase I: Nos7524_5136. Alternatively: Hexanoyl-[acp] + NADP+ <=> trans-Hex-2-enoyl-[acp] + NADPH + H+ (R04956, EC 1.3.1.10). Catalysed by enoyl-[acyl-carrier protein] reductase I: Nos7524_5136.
9) Hexanoyl-[acp] + Malonyl-[acyl-carrier protein] => 3-Oxooctanoyl-[acp]. Hexanoyl-[acp] + Malonyl-[acyl-carrier protein] <=> 3-Oxooctanoyl-[acp] + CO2 + Acyl-carrier protein (R04957, EC 2.3.1.179). Catalysed by 3-oxoacyl-[acyl-carrier-protein] synthase II: Nos7524_3503, Nos7524_5028.
10) 3-Oxooctanoyl-[acp] => (3R)-3-Hydroxyoctanoyl-[acyl-carrier protein]. (3R)-3-Hydroxyoctanoyl-[acyl-carrier protein] + NADP+ <=> 3-Oxooctanoyl-[acp] + NADPH + H+ (R04536, EC 1.1.1.100). Catalysed by 3-oxoacyl-[acyl-carrier protein] reductase: Nos7524_0010.
11) (3R)-3-Hydroxyoctanoyl-[acyl-carrier protein] => trans-Oct-2-enoyl-[acp]. (3R)-3-Hydroxyoctanoyl-[acyl-carrier protein] <=> trans-Oct-2-enoyl-[acp] + H2O (R04537, EC 4.2.1.59). Catalysed by 3-hydroxyacyl-[acyl-carrier-protein] dehydratase: Nos7524_0175.
12) trans-Oct-2-enoyl-[acp] => Octanoyl-[acp]. Octanoyl-[acp] + NAD+ <=> trans-Oct-2-enoyl-[acp] + NADH + H+ (R04958, EC 1.3.1.9). Catalysed by enoyl-[acyl-carrier protein] reductase I: Nos7524_5136. Alternatively: Octanoyl-[acp] + NADP+ <=> trans-Oct-2-enoyl-[acp] + NADPH + H+ (R04959, EC 1.3.1.10). Catalysed by enoyl-[acyl-carrier protein] reductase I: Nos7524_5136.
13) Octanoyl-[acp] + Malonyl-[acyl-carrier protein] => 3-Oxodecanoyl-[acp]. Octanoyl-[acp] + Malonyl-[acyl-carrier protein] <=> 3-Oxodecanoyl-[acp] + CO2 + Acyl-carrier protein (R04960, EC 2.3.1.179). Catalysed by 3-oxoacyl-[acyl-carrier-protein] synthase II: Nos7524_3503, Nos7524_5028.
14) 3-Oxodecanoyl-[acp] => (3R)-3-Hydroxydecanoyl-[acyl-carrier protein]. (3R)-3-Hydroxydecanoyl-[acyl-carrier protein] + NADP+ <=> 3-Oxodecanoyl-[acp] + NADPH (R04534, EC 1.1.1.100). Catalysed by 3-oxoacyl-[acyl-carrier protein] reductase: Nos7524_0010.
15) (3R)-3-Hydroxydecanoyl-[acyl-carrier protein] => trans-Dec-2-enoyl-[acp]. (3R)-3-Hydroxydecanoyl-[acyl-carrier protein] <=> trans-Dec-2-enoyl-[acp] + H2O (R04535, EC 4.2.1.59). Catalysed by 3-hydroxyacyl-[acyl-carrier-protein] dehydratase: Nos7524_0175.
16) trans-Dec-2-enoyl-[acp] => Decanoyl-[acp]. Decanoyl-[acp] + NAD+ <=> trans-Dec-2-enoyl-[acp] + NADH + H+ (R04961, EC 1.3.1.9). Catalysed by enoyl-[acyl-carrier protein] reductase I: Nos7524_5136. Alternatively: Decanoyl-[acp] + NADP+ <=> trans-Dec-2-enoyl-[acp] + NADPH + H+ (R04962, EC 1.3.1.10). Catalysed by enoyl-[acyl-carrier protein] reductase I: Nos7524_5136.
17) Decanoyl-[acp] + Malonyl-[acyl-carrier protein] => 3-Oxododecanoyl-[acp]. Decanoyl-[acp] + Malonyl-[acyl-carrier protein] <=> 3-Oxododecanoyl-[acp] + CO2 + Acyl-carrier protein (R04963, EC 2.3.1.179). Catalysed by 3-oxoacyl-[acyl-carrier-protein] synthase II: Nos7524_3503, Nos7524_5028.
18) 3-Oxododecanoyl-[acp] => (3R)-3-Hydroxydodecanoyl-[acyl-carrier protein]. (3R)-3-Hydroxydodecanoyl-[acyl-carrier protein] + NADP+ <=> 3-Oxododecanoyl-[acp] + NADPH + H+ (R04964, EC 1.1.1.100). Catalysed by 3-oxoacyl-[acyl-carrier protein] reductase: Nos7524_0010.
19) (3R)-3-Hydroxydodecanoyl-[acyl-carrier protein] => trans-Dodec-2-enoyl-[acp]. (3R)-3-Hydroxydodecanoyl-[acyl-carrier protein] <=> trans-Dodec-2-enoyl-[acp] + H2O (R04965, EC 4.2.1.59). Catalysed by 3-hydroxyacyl-[acyl-carrier-protein] dehydratase: Nos7524_0175.
20) trans-Dodec-2-enoyl-[acp] => Dodecanoyl-[acyl-carrier protein]. Dodecanoyl-[acyl-carrier protein] + NAD+ <=> trans-Dodec-2-enoyl-[acp] + NADH + H+ (R04724, EC 1.3.1.9). Catalysed by enoyl-[acyl-carrier protein] reductase I: Nos7524_5136. Alternatively: Dodecanoyl-[acyl-carrier protein] + NADP+ <=> trans-Dodec-2-enoyl-[acp] + NADPH + H+ (R04725, EC 1.3.1.10). Catalysed by enoyl-[acyl-carrier protein] reductase I: Nos7524_5136.
21) Dodecanoyl-[acyl-carrier protein] + Malonyl-[acyl-carrier protein] => 3-Oxotetradecanoyl-[acp]. Dodecanoyl-[acyl-carrier protein] + Malonyl-[acyl-carrier protein] <=> 3-Oxotetradecanoyl-[acp] + CO2 + Acyl-carrier protein (R04726, EC 2.3.1.179). Catalysed by 3-oxoacyl-[acyl-carrier-protein] synthase II: Nos7524_3503, Nos7524_5028.
22) 3-Oxotetradecanoyl-[acp] => (3R)-3-Hydroxytetradecanoyl-[acyl-carrier protein]. (3R)-3-Hydroxytetradecanoyl-[acyl-carrier protein] + NADP+ <=> 3-Oxotetradecanoyl-[acp] + NADPH + H+ (R04566, EC 1.1.1.100). Catalysed by 3-oxoacyl-[acyl-carrier protein] reductase: Nos7524_0010.
23) (3R)-3-Hydroxytetradecanoyl-[acyl-carrier protein] => trans-Tetradec-2-enoyl-[acp]. (3R)-3-Hydroxytetradecanoyl-[acyl-carrier protein] <=> trans-Tetradec-2-enoyl-[acp] + H2O (R04568, EC 4.2.1.59). Catalysed by 3-hydroxyacyl-[acyl-carrier-protein] dehydratase: Nos7524_0175.
24) trans-Tetradec-2-enoyl-[acp] => Tetradecanoyl-[acp]. Tetradecanoyl-[acp] + NAD+ <=> trans-Tetradec-2-enoyl-[acp] + NADH + H+ (R04966, EC 1.3.1.9). Catalysed by enoyl-[acyl-carrier protein] reductase I: Nos7524_5136. Alternatively: Tetradecanoyl-[acp] + NADP+ <=> trans-Tetradec-2-enoyl-[acp] + NADPH + H+ (R04967, EC 1.3.1.10). Catalysed by enoyl-[acyl-carrier protein] reductase I: Nos7524_5136.
25) Tetradecanoyl-[acp] + Malonyl-[acyl-carrier protein] => 3-Oxohexadecanoyl-[acp]. Tetradecanoyl-[acp] + Malonyl-[acyl-carrier protein] <=> 3-Oxohexadecanoyl-[acp] + CO2 + Acyl-carrier protein (R04968, EC 2.3.1.179). Catalysed by 3-oxoacyl-[acyl-carrier-protein] synthase II: Nos7524_3503, Nos7524_5028.
26) 3-Oxohexadecanoyl-[acp] => (3R)-3-Hydroxypalmitoyl-[acyl-carrier protein]. (3R)-3-Hydroxypalmitoyl-[acyl-carrier protein] + NADP+ <=> 3-Oxohexadecanoyl-[acp] + NADPH + H+ (R04543, EC 1.1.1.100). Catalysed by 3-oxoacyl-[acyl-carrier protein] reductase: Nos7524_0010.
27) (3R)-3-Hydroxypalmitoyl-[acyl-carrier protein] => trans-Hexadec-2-enoyl-[acp]. (3R)-3-Hydroxypalmitoyl-[acyl-carrier protein] <=> trans-Hexadec-2-enoyl-[acp] + H2O (R04544, EC 4.2.1.59). Catalysed by 3-hydroxyacyl-[acyl-carrier-protein] dehydratase: Nos7524_0175.
28) trans-Hexadec-2-enoyl-[acp] => Hexadecanoyl-[acp]. Hexadecanoyl-[acp] + NAD+ <=> trans-Hexadec-2-enoyl-[acp] + NADH + H+ (R04969, EC 1.3.1.9). Catalysed by enoyl-[acyl-carrier protein] reductase I: Nos7524_5136. Alternatively: Hexadecanoyl-[acp] + NADP+ <=> trans-Hexadec-2-enoyl-[acp] + NADPH + H+ (R04970, EC 1.3.1.10). Catalysed by enoyl-[acyl-carrier protein] reductase I: Nos7524_5136.

Fatty acid biosynthesis, initiation (module M00082, complete in this genome)
1) Acetyl-CoA => Malonyl-CoA. ATP + Acetyl-CoA + HCO3- <=> ADP + Orthophosphate + Malonyl-CoA (R00742, EC 6.4.1.2). Catalysed by acetyl-CoA carboxylase, biotin carboxylase subunit: Nos7524_3657; acetyl-CoA carboxylase carboxyl transferase subunit alpha: Nos7524_4306; acetyl-CoA carboxylase carboxyl transferase subunit beta: Nos7524_0646; acetyl-CoA carboxylase biotin carboxyl carrier protein: Nos7524_5278.
2) Malonyl-CoA => Malonyl-[acyl-carrier protein]. Malonyl-CoA + Acyl-carrier protein <=> CoA + Malonyl-[acyl-carrier protein] (R01626, EC 2.3.1.39). Catalysed by [acyl-carrier-protein] S-malonyltransferase: Nos7524_3444.
3) From the substrate of step 1: Acetyl-CoA => Acetyl-[acyl-carrier protein]. Reaction R01624. No gene is listed for this step.
4) Acetyl-[acyl-carrier protein] + Malonyl-[acyl-carrier protein] => Acetoacetyl-[acp]. Reaction R04355 (Nos7524_3503, Nos7524_5028), as in step 1 of module M00083.
Alternative to steps 3-4: Acetyl-CoA + Malonyl-[acyl-carrier protein] => Acetoacetyl-[acp]. Acetyl-CoA + Malonyl-[acyl-carrier protein] <=> Acetoacetyl-[acp] + CoA + CO2 (R10707, EC 2.3.1.180). Catalysed by 3-oxoacyl-[acyl-carrier-protein] synthase III: Nos7524_3445.

Further reactions
Hexadecanoic acid => Palmitoyl-CoA. ATP + Hexadecanoic acid + CoA <=> AMP + Palmitoyl-CoA + Diphosphate (R01280, EC 6.2.1.3). Catalysed by long-chain-fatty-acid---CoA ligase: Nos7524_0557.
Hexadecanoyl-[acp] => 3-Oxostearoyl-[acp]. Hexadecanoyl-[acp] + Malonyl-[acyl-carrier protein] <=> 3-Oxostearoyl-[acp] + Acyl-carrier protein + CO2 (R07762, EC 2.3.1.179). Catalysed by 3-oxoacyl-[acyl-carrier-protein] synthase II: Nos7524_3503, Nos7524_5028.
3-Oxostearoyl-[acp] => (3R)-3-Hydroxyoctadecanoyl-[acyl-carrier protein]. 3-Oxostearoyl-[acp] + NADPH + H+ <=> (3R)-3-Hydroxyoctadecanoyl-[acyl-carrier protein] + NADP+ (R07763, EC 1.1.1.100). Catalysed by 3-oxoacyl-[acyl-carrier protein] reductase: Nos7524_0010.
(3R)-3-Hydroxyoctadecanoyl-[acyl-carrier protein] => (2E)-Octadecenoyl-[acp]. (3R)-3-Hydroxyoctadecanoyl-[acyl-carrier protein] <=> (2E)-Octadecenoyl-[acp] + H2O (R07764, EC 2.3.1.-, 4.2.1.-). Catalysed by 3-hydroxyacyl-[acyl-carrier-protein] dehydratase: Nos7524_0175.
(2E)-Octadecenoyl-[acp] => Octadecanoyl-[acyl-carrier protein]. (2E)-Octadecenoyl-[acp] + NADH + H+ <=> Octadecanoyl-[acyl-carrier protein] + NAD+ (R07765, EC 1.3.1.9). Catalysed by enoyl-[acyl-carrier protein] reductase I: Nos7524_5136.
Links Octadecanoyl-[acyl-carrier protein] and Oleoyl-[acyl-carrier protein]. Octadecanoyl-[acyl-carrier protein] + 2 Reduced ferredoxin + Oxygen + 2 H+ <=> Oleoyl-[acyl-carrier protein] + 2 Oxidized ferredoxin + 2 H2O (R03370, EC 1.14.19.2). Catalysed by acyl-[acyl-carrier protein] desaturase: Nos7524_1354.

Modules complete in this genome
beta-Oxidation, acyl-CoA synthesis (M00086)
Fatty acid biosynthesis, initiation (M00082)
Fatty acid biosynthesis, elongation (M00083)
